Cysteine Metabolism in Escherichia coli str. K-12 substr. MG1655
Subsystem of iJO1366 (benit005/ADI_pathway), a genome-scale metabolic model of Escherichia coli str. K-12 substr. MG1655. It holds 13 reactions and 25 genes.
The model file names no subsystems; reactions are grouped by the subsystem or pathway that their identifiers have in BiGG, VMH, KEGG or MetaCyc, so a group may be only a fragment of its pathway.

1. Alanyl aminopeptidase (cys-gly) (AMPTASECG), EC 3.4.11.2, 3.4.13.18, 3.4.11.23, 3.4.11.1, 3.4.13.-
   Cys Gly + H2O → L-Cysteine + Glycine  (cytosol)
   Genes: pepD or pepN or pepA or pepB
   Rhea 28786, 28785; KEGG R00899; MetaNetX MNXR95828

2. Cysteine Desulfhydrase (CYSDS), EC 4.4.1.28, 4.4.1.8, 4.4.1.1
   L-Cysteine + H2O → Hydrogen sulfide + Ammonium + Pyruvate  (cytosol)
   Genes: tnaA or metC
   Rhea 24932, 24931; KEGG R00782; MetaNetX MNXR96994

3. Cysteine synthase (CYSS), EC 2.5.1.47, 2.5.1.65
   O-Acetyl-L-serine + Hydrogen sulfide → Acetate + L-Cysteine + H+  (cytosol)
   Genes: cysK or cysM
   Rhea 14829, 14831; KEGG R00897; MetaNetX MNXR97007

4. D-cysteine desulfhydrase (CYSDDS), EC 4.4.1.15
   D-Cysteine + H2O → Hydrogen sulfide + Ammonium + Pyruvate  (cytosol)
   Genes: dcyD
   Rhea 11269, 11270; KEGG R01874; MetaNetX MNXR96992

5. L-cysteine sulfinic acid desulfurase (CYSSADS), EC 4.1.1.12, 4.4.1.1
   3-Sulfino-L-alanine + 2 H+ → L-Alanine + Sulfur dioxide  (cytosol)
   Genes: csdA
   KEGG R00863; MetaNetX MNXR97008

6. 3-mercaptopyruvate sulfurtransferase (MCPST), EC 2.8.1.2
   Hydrogen cyanide + Mercaptopyruvate → H+ + Pyruvate + Thiocyanate  (cytosol)
   Genes: sseA
   Rhea 21741, 21740; KEGG R03106; MetaNetX MNXR138585

7. Sulfate adenyltransferase (SADT2), EC 2.7.7.4
   ATP + GTP + H2O + Sulfate → Adenosine 5'-phosphosulfate + GDP + Phosphate + Diphosphate  (cytosol)
   Genes: cysN and cysD
   MetaNetX MNXR104241

8. Adenylyl-sulfate kinase (ADSK), EC 2.7.1.25
   Adenosine 5'-phosphosulfate + ATP → ADP + H+ + 3'-Phosphoadenylyl sulfate  (cytosol)
   Genes: cysC
   Rhea 24155, 24152; KEGG R00509; MetaNetX MNXR95159

9. Phosphoadenylyl-sulfate reductase (thioredoxin) (PAPSR), EC 1.8.4.8
   3'-Phosphoadenylyl sulfate + Reduced thioredoxin → 2 H+ + Adenosine 3',5'-bisphosphate + Sulfite + Oxidized thioredoxin  (cytosol)
   Genes: (cysH and trxC) or (cysH and trxA)
   KEGG R02021; MetaNetX MNXR102376

10. 3',5'-bisphosphate nucleotidase (BPNT), EC 3.1.3.7, 3.1.3.97
   H2O + Adenosine 3',5'-bisphosphate → AMP + Phosphate  (cytosol)
   Genes: cysQ
   Rhea 10041, 10040; KEGG R00188; MetaNetX MNXR96321

11. Sulfite reductase (NADPH2) (SULR), EC 1.8.1.2
   5 H+ + 3 NADPH + Sulfite → 3 H2O + Hydrogen sulfide + 3 NADP+  (cytosol)
   Genes: cysI and cysJ
   Rhea 13802, 13803; KEGG R00858; MetaNetX MNXR104650

12. Phosphoadenylyl-sulfate reductase (glutaredoxin) (PAPSR2), EC 1.8.4.8
   Glutaredoxin (reduced) + 3'-Phosphoadenylyl sulfate → Glutaredoxin (oxidized) + 2 H+ + Adenosine 3',5'-bisphosphate + Sulfite  (cytosol)
   Genes: (cysH and grxA) or (cysH and grxB) or (cysH and grxD) or (cysH and grxC)
   MetaNetX MNXR102377

13. Serine O-acetyltransferase (SERAT), EC 2.3.1.30
   Acetyl-CoA + L-Serine ⇌ O-Acetyl-L-serine + CoA  (cytosol)
   Genes: cysE
   Rhea 24560, 24563; KEGG R00586; MetaNetX MNXR104275

Genes: cysC, pepD, pepN, pepA, pepB, cysQ, dcyD, tnaA, metC, cysK, cysM, csdA, sseA, cysH, trxC, trxA, grxA, grxB, grxD, grxC, cysN, cysD, cysE, cysI, cysJ